Sesquiterpenoid and triterpenoid biosynthesis in Thermus thermophilus (strain HB8 / ATCC 27634 / DSM 579)
Subsystem of Path2Models BMID000000140498, a genome-scale metabolic model of Thermus thermophilus (strain HB8 / ATCC 27634 / DSM 579). It holds 1 reaction.
The model assigns no subsystems; reactions are grouped by the KEGG pathway of their KEGG reaction, so a group may be only a fragment of its pathway. Arrows are two-way because the pipeline did not curate directions.

- H(+) + (2E,6E)-farnesal + NADPH <-> (2E,6E)-farnesol + NADP(+) in the intracellular. 2-trans,6-trans-farnesol:NADP+ 1-oxidoreductase (EC 1.1.1.216), no gene assigned.